JX_bin_16_pep (JianfengLiu1/Biohydrogen_GEMs_iMeta): Lysine metabolism
Organism: an organism or community that the file does not name
3 reactions and 1 gene.
The model file names no subsystems; reactions are grouped by the subsystem or pathway that their identifiers have in BiGG, VMH, KEGG or MetaCyc, so a group may be only a fragment of its pathway.

1. 2 Oxoadipatelipoamde 2 oxidoreductase decarboxylating and acceptor succinylating, EC 1.2.4.2
   2 Oxoadipate + H+ + Lipoamide => S-Glutaryldihydrolipoamide + CO2  (cytosol)
   Genes: JX_bin_16_GM000160

2. Glutaryl CoAdihydrolipoamide S succinyltransferase, EC 2.3.1.61
   S-Glutaryldihydrolipoamide + CoA <=> Dihydrolipoamide + Glutaryl-CoA mitochondria  (cytosol)

3. Glutaryl-CoA dehydrogenase (citosol), EC 1.3.8.6, 1.3.99.7
   FAD + Glutaryl-CoA mitochondria + H+ => Crotonoyl-CoA + CO2 + FADH2  (cytosol)